Thiomicrospira_crunogena_XCL-2_SEED_model (yw595/SEED): MLST
Organism: Hydrogenovibrio crunogenus
4 reactions and 3 genes.

1. Shikimate:NADP+ 5-oxidoreductase (rxn01740), EC 1.1.1.282
   NADP + Shikimate ⇌ NADPH + H+ + 3-Dehydroshikimate  (cytosol)
   Genes: peg.2228

2. ATP:(d)GMP phosphotransferase (rxn01509), EC 2.7.4.8
   ATP + dGMP ⇌ ADP + dGDP  (cytosol)
   Genes: peg.492

3. ATP:(d)GMP phosphotransferase (rxn00239), EC 2.7.4.8
   ATP + GMP ⇌ ADP + GDP  (cytosol)
   Genes: peg.492

4. D-Glyceraldehyde-3-phosphate ketol-isomerase (rxn00747), EC 5.3.1.1
   Glyceraldehyde3-phosphate ⇌ Glycerone-phosphate  (cytosol)
   Genes: peg.1766